# Metabolic pathways - Dictyostelium purpureum (cellular slime mold) (part 3 of 8)
KEGG pathway dpp01100
Organism: Dictyostelium purpureum (cellular slime mold) (Eukaryotes > Protists > Amoebozoa > Dictyostelia)
Genes are placed on KEGG's reference pathway by orthology. The organism may not use every step.

Ergocalciferol biosynthesis, FPP => ergosterol/ergocalciferol (module M00102, partly present)
11) 4alpha-Carboxy-5alpha-cholesta-8,24-dien-3beta-ol <=> Zymosterone. 4alpha-Carboxy-5alpha-cholesta-8,24-dien-3beta-ol + NADP+ <=> Zymosterone + NADPH + H+ + CO2 (R12404, EC 1.1.1.170). Catalysed by sterol-4alpha-carboxylate 3-dehydrogenase (decarboxylating): DICPUDRAFT_79373.
12) Zymosterone <=> Zymosterol. Reaction R12405. No gene is listed for this step.
13) Zymosterol <=> Fecosterol. S-Adenosyl-L-methionine + Zymosterol <=> S-Adenosyl-L-homocysteine + Fecosterol (R04427, EC 2.1.1.41). Catalysed by sterol 24-C-methyltransferase: DICPUDRAFT_92595.
14) Fecosterol <=> Episterol. Reaction R07497. No gene is listed for this step.
15) Episterol <=> 5-Dehydroepisterol. Reaction R07491. No gene is listed for this step.
16) 5-Dehydroepisterol <=> Ergosta-5,7,22,24(28)-tetraen-3beta-ol. Reaction R07506. No gene is listed for this step.
17) Ergosta-5,7,22,24(28)-tetraen-3beta-ol <=> Ergosterol. Reaction R05641. No gene is listed for this step.
18) Ergosterol <=> Vitamin D2. Ergosterol + hn <=> Vitamin D2 (R03677). Non-enzymatic.

Lysine degradation, lysine => saccharopine => acetoacetyl-CoA (module M00032, partly present)
1) L-Lysine <=> N6-(L-1,3-Dicarboxypropyl)-L-lysine. N6-(L-1,3-Dicarboxypropyl)-L-lysine + NADP+ + H2O <=> L-Lysine + 2-Oxoglutarate + NADPH + H+ (R00716, EC 1.5.1.8). Catalysed by alpha-aminoadipic semialdehyde synthase: DICPUDRAFT_51448.
2) N6-(L-1,3-Dicarboxypropyl)-L-lysine <=> L-2-Aminoadipate 6-semialdehyde. N6-(L-1,3-Dicarboxypropyl)-L-lysine + NAD+ + H2O <=> L-Glutamate + L-2-Aminoadipate 6-semialdehyde + NADH + H+ (R02313, EC 1.5.1.9). Catalysed by alpha-aminoadipic semialdehyde synthase: DICPUDRAFT_51448.
3) L-2-Aminoadipate 6-semialdehyde <=> L-2-Aminoadipate. L-2-Aminoadipate 6-semialdehyde + NAD+ + H2O <=> L-2-Aminoadipate + NADH + H+ (R03102, EC 1.2.1.31). Catalysed by aldehyde dehydrogenase family 7 member A1: DICPUDRAFT_151785. Alternatively: L-2-Aminoadipate 6-semialdehyde + NADP+ + H2O <=> L-2-Aminoadipate + NADPH + H+ (R03103, EC 1.2.1.31). Catalysed by aldehyde dehydrogenase family 7 member A1: DICPUDRAFT_151785.
4) L-2-Aminoadipate <=> 2-Oxoadipate. L-2-Aminoadipate + 2-Oxoglutarate <=> 2-Oxoadipate + L-Glutamate (R01939, EC 2.6.1.39). Catalysed by kynurenine/2-aminoadipate aminotransferase: DICPUDRAFT_153380, DICPUDRAFT_159551, DICPUDRAFT_37021, DICPUDRAFT_44091.
5) 2-Oxoadipate + Enzyme N6-(lipoyl)lysine => [Dihydrolipoyllysine-residue succinyltransferase] S-glutaryldihydrolipoyllysine. 2-Oxoadipate + Enzyme N6-(lipoyl)lysine <=> [Dihydrolipoyllysine-residue succinyltransferase] S-glutaryldihydrolipoyllysine + CO2 (R01940, EC 1.2.4.-). Catalysed by 2-oxoadipate dehydrogenase E1 component: DICPUDRAFT_150923. Alternatively: 2-Oxoadipate + Thiamin diphosphate <=> 4-Carboxy-1-hydroxybutyryl-ThPP + CO2 (R13166, EC 1.2.4.-). Catalysed by 2-oxoadipate dehydrogenase E1 component: DICPUDRAFT_150923. Then: 4-Carboxy-1-hydroxybutyryl-ThPP + Enzyme N6-(lipoyl)lysine <=> [Dihydrolipoyllysine-residue succinyltransferase] S-glutaryldihydrolipoyllysine + Thiamin diphosphate (R13167, EC 1.2.4.-). Catalysed by 2-oxoadipate dehydrogenase E1 component: DICPUDRAFT_150923.
6) [Dihydrolipoyllysine-residue succinyltransferase] S-glutaryldihydrolipoyllysine => Glutaryl-CoA. Glutaryl-CoA + Enzyme N6-(dihydrolipoyl)lysine <=> CoA + [Dihydrolipoyllysine-residue succinyltransferase] S-glutaryldihydrolipoyllysine (R02571, EC 2.3.1.61). Catalysed by 2-oxoglutarate dehydrogenase E2 component (dihydrolipoamide succinyltransferase): DICPUDRAFT_46241.
Alternative to steps 5-6: 2-Oxoadipate <=> Glutaryl-CoA. 2-Oxoadipate + CoA + NAD+ <=> Glutaryl-CoA + CO2 + NADH + H+ (R01933, EC 1.2.1.-). Catalysed by dihydrolipoyl dehydrogenase: DICPUDRAFT_46221; 2-oxoglutarate dehydrogenase E2 component (dihydrolipoamide succinyltransferase): DICPUDRAFT_46241; 2-oxoadipate dehydrogenase E1 component: DICPUDRAFT_150923.
7) New starting compound: Enzyme N6-(dihydrolipoyl)lysine <=> Enzyme N6-(lipoyl)lysine. Reaction R07618 (DICPUDRAFT_46221), as in step 4 of module M00036.
8) From the product of step 6: Glutaryl-CoA <=> Crotonoyl-CoA. Glutaryl-CoA + Electron-transferring flavoprotein <=> Crotonoyl-CoA + Reduced electron-transferring flavoprotein + CO2 (R02488, EC 1.3.8.6). Catalysed by glutaryl-CoA dehydrogenase: DICPUDRAFT_97570.
9) Crotonoyl-CoA <=> (S)-3-Hydroxybutanoyl-CoA. Reaction R03026 (DICPUDRAFT_54444), as in step 26 of module M00087.
10) (S)-3-Hydroxybutanoyl-CoA <=> Acetoacetyl-CoA. Reaction R01975. No gene is listed for this step.

Photorespiration (module M00532, partly present)
1) D-Ribulose 1,5-bisphosphate <=> 2-Phosphoglycolate + 3-Phospho-D-glycerate. Reaction R03140. No gene is listed for this step.
2) 2-Phosphoglycolate <=> Glycolate. 2-Phosphoglycolate + H2O <=> Glycolate + Orthophosphate (R01334, EC 3.1.3.18). Catalysed by phosphoglycolate phosphatase: DICPUDRAFT_152608.
3) Glycolate + Oxygen <=> Glyoxylate + Hydrogen peroxide (R00475, EC 1.1.3.15). Catalysed by (S)-2-hydroxy-acid oxidase: DICPUDRAFT_97074.
4) Hydrogen peroxide => Oxygen. 2 Hydrogen peroxide <=> Oxygen + 2 H2O (R00009, EC 1.11.1.6). Catalysed by catalase: DICPUDRAFT_50656, DICPUDRAFT_97663.
5) From the product of step 3: Glyoxylate + L-Glutamate <=> 2-Oxoglutarate + Glycine. Glycine + 2-Oxoglutarate <=> Glyoxylate + L-Glutamate (R00372, EC 2.6.1.44). Catalysed by alanine-glyoxylate transaminase / serine-glyoxylate transaminase / serine-pyruvate transaminase: DICPUDRAFT_99972.
Alternative to step 5: Glyoxylate <=> Glycine. L-Alanine + Glyoxylate <=> Pyruvate + Glycine (R00369, EC 2.6.1.44). Catalysed by alanine-glyoxylate transaminase / serine-glyoxylate transaminase / serine-pyruvate transaminase: DICPUDRAFT_99972.
6) Glycine <=> L-Serine. Reaction R00945 (DICPUDRAFT_53574, DICPUDRAFT_97107), as in step 1 of module M00140.
7) L-Serine + Glyoxylate <=> Hydroxypyruvate + Glycine (R00588, EC 2.6.1.45). Catalysed by alanine-glyoxylate transaminase / serine-glyoxylate transaminase / serine-pyruvate transaminase: DICPUDRAFT_99972.
8) Hydroxypyruvate <=> D-Glycerate. D-Glycerate + NAD+ <=> Hydroxypyruvate + NADH + H+ (R01388, EC 1.1.1.81). Catalysed by glyoxylate/hydroxypyruvate/2-ketogluconate reductase: DICPUDRAFT_147361, DICPUDRAFT_147384, DICPUDRAFT_44248, DICPUDRAFT_52429. Alternatively: D-Glycerate + NADP+ <=> Hydroxypyruvate + NADPH + H+ (R01392, EC 1.1.1.79, 1.1.1.81). Catalysed by glyoxylate/hydroxypyruvate/2-ketogluconate reductase: DICPUDRAFT_147361, DICPUDRAFT_147384, DICPUDRAFT_44248, DICPUDRAFT_52429.
9) D-Glycerate <=> 3-Phospho-D-glycerate. Reaction R01514. No gene is listed for this step.
10) From the product of step 7: Glycine <=> Ammonia. Reaction R01221 (DICPUDRAFT_78309, DICPUDRAFT_46221, DICPUDRAFT_43555, DICPUDRAFT_154651, DICPUDRAFT_48998, DICPUDRAFT_87860), as in step 4 of module M00621.

Adenine ribonucleotide degradation, AMP => Urate (module M00958, partly present)
1) AMP <=> IMP. AMP + H2O <=> IMP + Ammonia (R00181, EC 3.5.4.6). Catalysed by AMP deaminase: DICPUDRAFT_46881.
2) IMP <=> Inosine. IMP + H2O <=> Inosine + Orthophosphate (R01126, EC 3.1.3.5). Catalysed by 5'-nucleotidase: DICPUDRAFT_49670.
3) From the substrate of step 1: AMP <=> Adenosine. AMP + H2O <=> Adenosine + Orthophosphate (R00183, EC 3.1.3.5). Catalysed by 5'-nucleotidase: DICPUDRAFT_49670.
4) Adenosine <=> Inosine. Adenosine + H2O <=> Inosine + Ammonia (R01560, EC 3.5.4.4). Catalysed by adenosine deaminase: DICPUDRAFT_54735; adenosine deaminase CECR1: DICPUDRAFT_48090.
5) Inosine <=> Hypoxanthine. Reaction R01863. No gene is listed for this step.
6) Hypoxanthine <=> Xanthine. Hypoxanthine + NAD+ + H2O <=> Xanthine + NADH + H+ (R01768, EC 1.17.1.4). Catalysed by xanthine dehydrogenase/oxidase: DICPUDRAFT_96745. Alternatively: Hypoxanthine + Oxygen + H2O <=> Xanthine + Hydrogen peroxide (R01769, EC 1.17.3.2). Catalysed by xanthine dehydrogenase/oxidase: DICPUDRAFT_96745.
7) Xanthine <=> Urate. Xanthine + NAD+ + H2O <=> Urate + NADH + H+ (R02103, EC 1.17.1.4). Catalysed by xanthine dehydrogenase/oxidase: DICPUDRAFT_96745. Alternatively: Xanthine + H2O + Oxygen <=> Urate + Hydrogen peroxide (R02107, EC 1.17.3.2). Catalysed by xanthine dehydrogenase/oxidase: DICPUDRAFT_96745.

Methionine salvage pathway (module M00034, partly present)
1) L-Methionine <=> S-Adenosyl-L-methionine. Orthophosphate + Diphosphate + S-Adenosyl-L-methionine <=> ATP + L-Methionine + H2O (R00177, EC 2.5.1.6). Catalysed by S-adenosylmethionine synthetase: DICPUDRAFT_51206, DICPUDRAFT_78411.
2) S-Adenosyl-L-methionine <=> S-Adenosylmethioninamine. S-Adenosyl-L-methionine + H+ <=> S-Adenosylmethioninamine + CO2 (R00178, EC 4.1.1.50). Catalysed by S-adenosylmethionine decarboxylase: DICPUDRAFT_50446.
3) S-Adenosylmethioninamine <=> 5'-Methylthioadenosine. S-Adenosylmethioninamine + Putrescine <=> 5'-Methylthioadenosine + Spermidine (R01920, EC 2.5.1.16). Catalysed by spermidine synthase: DICPUDRAFT_41363.
4) 5'-Methylthioadenosine <=> 5-Methylthio-D-ribose. Reaction R01401. No gene is listed for this step.
5) 5-Methylthio-D-ribose <=> S-Methyl-5-thio-D-ribose 1-phosphate. Reaction R04143. No gene is listed for this step.
6) S-Methyl-5-thio-D-ribose 1-phosphate <=> S-Methyl-5-thio-D-ribulose 1-phosphate. Reaction R04420. No gene is listed for this step.
7) S-Methyl-5-thio-D-ribulose 1-phosphate <=> 2,3-Diketo-5-methylthiopentyl-1-phosphate. S-Methyl-5-thio-D-ribulose 1-phosphate <=> 2,3-Diketo-5-methylthiopentyl-1-phosphate + H2O (R07392, EC 4.2.1.109). Catalysed by methylthioribulose-1-phosphate dehydratase: DICPUDRAFT_33571.
8) 2,3-Diketo-5-methylthiopentyl-1-phosphate <=> 2-Hydroxy-3-keto-5-methylthiopentenyl-1-phosphate. Reaction R07393. No gene is listed for this step.
9) 2-Hydroxy-3-keto-5-methylthiopentenyl-1-phosphate <=> 1,2-Dihydroxy-5-(methylthio)pent-1-en-3-one. Reaction R07394. No gene is listed for this step.
Alternative to steps 8-9: 2,3-Diketo-5-methylthiopentyl-1-phosphate <=> 1,2-Dihydroxy-5-(methylthio)pent-1-en-3-one. 2,3-Diketo-5-methylthiopentyl-1-phosphate + H2O <=> 1,2-Dihydroxy-5-(methylthio)pent-1-en-3-one + Orthophosphate (R07395, EC 3.1.3.77). Catalysed by enolase-phosphatase E1: DICPUDRAFT_30810.
10) 1,2-Dihydroxy-5-(methylthio)pent-1-en-3-one <=> 4-Methylthio-2-oxobutanoic acid. 1,2-Dihydroxy-5-(methylthio)pent-1-en-3-one + Oxygen <=> 4-Methylthio-2-oxobutanoic acid + Formate (R07364, EC 1.13.11.54). Catalysed by 1,2-dihydroxy-3-keto-5-methylthiopentene dioxygenase: DICPUDRAFT_76798.
11) 4-Methylthio-2-oxobutanoic acid <=> L-Methionine. 4-Methylthio-2-oxobutanoic acid + L-Glutamate <=> L-Methionine + 2-Oxoglutarate (R07396, EC 2.6.1.5). Catalysed by tyrosine aminotransferase: DICPUDRAFT_32147.

Heme biosynthesis, plants and bacteria, glutamate => heme (module M00121, partly present)
1) L-Glutamate <=> L-Glutamyl-tRNA(Glu). tRNA(Glu) + L-Glutamate + ATP <=> L-Glutamyl-tRNA(Glu) + Diphosphate + AMP (R05578, EC 6.1.1.17). Catalysed by glutamyl-tRNA synthetase: DICPUDRAFT_58973, DICPUDRAFT_98001.
2) L-Glutamyl-tRNA(Glu) <=> (S)-4-Amino-5-oxopentanoate. Reaction R04109. No gene is listed for this step.
3) (S)-4-Amino-5-oxopentanoate <=> 5-Aminolevulinate. Reaction R02272. No gene is listed for this step.
4) 5-Aminolevulinate <=> Porphobilinogen. 2 5-Aminolevulinate <=> Porphobilinogen + 2 H2O (R00036, EC 4.2.1.24). Catalysed by porphobilinogen synthase: DICPUDRAFT_86266.
5) Porphobilinogen <=> Hydroxymethylbilane. 4 Porphobilinogen + H2O <=> Hydroxymethylbilane + 4 Ammonia (R00084, EC 2.5.1.61). Catalysed by hydroxymethylbilane synthase: DICPUDRAFT_154791.
6) Hydroxymethylbilane <=> Uroporphyrinogen III. Reaction R03165. No gene is listed for this step.
7) Uroporphyrinogen III <=> Coproporphyrinogen III. Uroporphyrinogen III <=> Coproporphyrinogen III + 4 CO2 (R03197, EC 4.1.1.37). Catalysed by uroporphyrinogen decarboxylase: DICPUDRAFT_150614.
8) Coproporphyrinogen III <=> Protoporphyrinogen IX. Coproporphyrinogen III + Oxygen <=> Protoporphyrinogen IX + 2 CO2 + 2 H2O (R03220, EC 1.3.3.3). Catalysed by coproporphyrinogen III oxidase: DICPUDRAFT_91609.
9) Protoporphyrinogen IX <=> Protoporphyrin. Protoporphyrinogen IX + 3 Oxygen <=> Protoporphyrin + 3 Hydrogen peroxide (R03222, EC 1.3.3.4). Catalysed by protoporphyrinogen/coproporphyrinogen III oxidase: DICPUDRAFT_154455.
10) Protoporphyrin <=> Heme. Protoporphyrin + Fe2+ <=> Heme + 2 H+ (R00310, EC 4.98.1.1). Catalysed by protoporphyrin/coproporphyrin ferrochelatase: DICPUDRAFT_46429.

NAD biosynthesis, tryptophan => quinolinate => NAD (module M00912, partly present)
1) L-Tryptophan <=> L-Formylkynurenine. L-Tryptophan + Oxygen <=> L-Formylkynurenine (R00678, EC 1.13.11.11). Catalysed by tryptophan 2,3-dioxygenase: DICPUDRAFT_89494.
2) L-Formylkynurenine <=> L-Kynurenine. Reaction R01959. No gene is listed for this step.
3) L-Kynurenine <=> 3-Hydroxy-L-kynurenine. L-Kynurenine + Oxygen + NADPH + H+ <=> 3-Hydroxy-L-kynurenine + NADP+ + H2O (R01960, EC 1.14.13.9). Catalysed by kynurenine 3-monooxygenase: DICPUDRAFT_48629.
4) 3-Hydroxy-L-kynurenine <=> 3-Hydroxyanthranilate. 3-Hydroxy-L-kynurenine + H2O <=> 3-Hydroxyanthranilate + L-Alanine (R02668, EC 3.7.1.3). Catalysed by kynureninase: DICPUDRAFT_74692.
5) 3-Hydroxyanthranilate <=> 2-Amino-3-carboxymuconate semialdehyde. 3-Hydroxyanthranilate + Oxygen <=> 2-Amino-3-carboxymuconate semialdehyde (R02665, EC 1.13.11.6). Catalysed by 3-hydroxyanthranilate 3,4-dioxygenase: DICPUDRAFT_58919.
6) 2-Amino-3-carboxymuconate semialdehyde <=> Quinolinate. Quinolinate + H2O <=> 2-Amino-3-carboxymuconate semialdehyde (R04293). Non-enzymatic.
7) Quinolinate <=> Nicotinate D-ribonucleotide. Nicotinate D-ribonucleotide + Diphosphate + CO2 <=> Quinolinate + 5-Phospho-alpha-D-ribose 1-diphosphate (R03348, EC 2.4.2.19). Catalysed by nicotinate-nucleotide pyrophosphorylase (carboxylating): DICPUDRAFT_59260.
8) Nicotinate D-ribonucleotide <=> Deamino-NAD+. ATP + Nicotinate D-ribonucleotide <=> Diphosphate + Deamino-NAD+ (R03005, EC 2.7.7.1, 2.7.7.18). Catalysed by nicotinamide mononucleotide adenylyltransferase: DICPUDRAFT_159629.
9) Deamino-NAD+ <=> NAD+. ATP + Deamino-NAD+ + L-Glutamine + H2O <=> AMP + Diphosphate + NAD+ + L-Glutamate (R00257, EC 6.3.5.1). Catalysed by NAD+ synthase (glutamine-hydrolysing): DICPUDRAFT_56621.

Ubiquinone biosynthesis, eukaryotes, 4-hydroxybenzoate + polyprenyl-PP => ubiquinone (module M00128, partly present)
1) 4-Hydroxybenzoate + all-trans-Polyprenyl diphosphate <=> 4-Hydroxy-3-polyprenylbenzoate. Reaction R05000. No gene is listed for this step.
2) 4-Hydroxy-3-polyprenylbenzoate <=> 3,4-Dihydroxy-5-polyprenylbenzoate. 4-Hydroxy-3-polyprenylbenzoate + 2 Reduced [2Fe-2S] ferredoxin + Oxygen + 2 H+ <=> 3,4-Dihydroxy-5-polyprenylbenzoate + 2 Oxidized [2Fe-2S] ferredoxin + H2O (R08770, EC 1.14.15.45). Catalysed by 4-hydroxy-3-polyprenylbenzoate 5-hydroxylase / 2-methoxy-6-polyprenylphenol 4-hydroxylase: DICPUDRAFT_154588.
3) 3,4-Dihydroxy-5-polyprenylbenzoate <=> 3-Methoxy-4-hydroxy-5-polyprenylbenzoate. 3,4-Dihydroxy-5-polyprenylbenzoate + S-Adenosyl-L-methionine <=> 3-Methoxy-4-hydroxy-5-polyprenylbenzoate + S-Adenosyl-L-homocysteine (R08771, EC 2.1.1.114). Catalysed by polyprenyldihydroxybenzoate methyltransferase / 3-demethylubiquinol 3-O-methyltransferase: DICPUDRAFT_10678.
4) 3-Methoxy-4-hydroxy-5-polyprenylbenzoate <=> 2-Polyprenyl-6-methoxyphenol. 3-Methoxy-4-hydroxy-5-polyprenylbenzoate <=> 2-Polyprenyl-6-methoxyphenol + CO2 (R08772, EC 4.1.1.130). Catalysed by 4-hydroxy-3-methoxy-5-polyprenylbenzoate decarboxylase: DICPUDRAFT_96941.
5) 2-Polyprenyl-6-methoxyphenol <=> 2-Methoxy-6-all-trans-polyprenyl-1,4-benzoquinol. 2-Polyprenyl-6-methoxyphenol + 2 Reduced [2Fe-2S] ferredoxin + Oxygen + 2 H+ <=> 2-Methoxy-6-all-trans-polyprenyl-1,4-benzoquinol + 2 Oxidized [2Fe-2S] ferredoxin + H2O (R13426, EC 1.14.15.46). Catalysed by 4-hydroxy-3-polyprenylbenzoate 5-hydroxylase / 2-methoxy-6-polyprenylphenol 4-hydroxylase: DICPUDRAFT_154588.
6) 2-Methoxy-6-all-trans-polyprenyl-1,4-benzoquinol <=> 5-Methoxy-2-methyl-3-(all-trans-polyprenyl)benzene-1,4-diol. S-Adenosyl-L-methionine + 2-Methoxy-6-all-trans-polyprenyl-1,4-benzoquinol <=> S-Adenosyl-L-homocysteine + 5-Methoxy-2-methyl-3-(all-trans-polyprenyl)benzene-1,4-diol (R09737, EC 2.1.1.201). Catalysed by 2-methoxy-6-polyprenyl-1,4-benzoquinol methylase: DICPUDRAFT_54286.
7) 5-Methoxy-2-methyl-3-(all-trans-polyprenyl)benzene-1,4-diol => 2-Polyprenyl-3-methyl-6-methoxy-1,4-benzoquinone. Reaction R13456. No gene is listed for this step.
8) 2-Polyprenyl-3-methyl-6-methoxy-1,4-benzoquinone <=> 2-Polyprenyl-3-methyl-5-hydroxy-6-methoxy-1,4-benzoquinone. 2-Polyprenyl-3-methyl-6-methoxy-1,4-benzoquinone + NADH + Oxygen <=> 2-Polyprenyl-3-methyl-5-hydroxy-6-methoxy-1,4-benzoquinone + NAD+ + H2O (R13408, EC 1.14.13.253). Catalysed by 3-demethoxyubiquinone 3-hydroxylase (NADH): DICPUDRAFT_92759.
9) 2-Polyprenyl-3-methyl-5-hydroxy-6-methoxy-1,4-benzoquinone <=> Ubiquinone. 2-Polyprenyl-3-methyl-5-hydroxy-6-methoxy-1,4-benzoquinone + S-Adenosyl-L-methionine <=> Ubiquinone + S-Adenosyl-L-homocysteine (R08781, EC 2.1.1.64). Catalysed by polyprenyldihydroxybenzoate methyltransferase / 3-demethylubiquinol 3-O-methyltransferase: DICPUDRAFT_10678.

Purine degradation, xanthine => urea (module M00546, partly present)
1) Xanthine <=> Urate. Reaction R02103 (DICPUDRAFT_96745), as in step 7 of module M00958. Alternatively: Reaction R02107 (DICPUDRAFT_96745), as in step 7 of module M00958.
2) Urate <=> 5-Hydroxyisourate. Urate + Oxygen + H2O <=> 5-Hydroxyisourate + Hydrogen peroxide (R02106, EC 1.7.3.3). Catalysed by urate oxidase: DICPUDRAFT_49836.
3) 5-Hydroxyisourate <=> 5-Hydroxy-2-oxo-4-ureido-2,5-dihydro-1H-imidazole-5-carboxylate. 5-Hydroxyisourate + H2O <=> 5-Hydroxy-2-oxo-4-ureido-2,5-dihydro-1H-imidazole-5-carboxylate (R06601, EC 3.5.2.17). Catalysed by 5-hydroxyisourate hydrolase: DICPUDRAFT_46037.
4) 5-Hydroxy-2-oxo-4-ureido-2,5-dihydro-1H-imidazole-5-carboxylate <=> (S)-Allantoin. Reaction R06604. No gene is listed for this step.
5) (S)-Allantoin <=> Allantoate. (S)-Allantoin + H2O <=> Allantoate (R02425, EC 3.5.2.5). Catalysed by allantoinase: DICPUDRAFT_57406.
6) Allantoate <=> Urea. Allantoate + H2O <=> (S)-Ureidoglycolate + Urea (R02422, EC 3.5.3.4). Catalysed by allantoicase: DICPUDRAFT_91471.

Malonate semialdehyde pathway, propanoyl-CoA => acetyl-CoA (module M00013, partly present)
1) Propanoyl-CoA <=> Propenoyl-CoA. Propanoyl-CoA + Oxygen <=> Propenoyl-CoA + Hydrogen peroxide (R12356, EC 1.3.3.6). Catalysed by acyl-CoA oxidase: DICPUDRAFT_152296, DICPUDRAFT_158324, DICPUDRAFT_158763, DICPUDRAFT_33780, DICPUDRAFT_77698, DICPUDRAFT_97730.
2) Propenoyl-CoA <=> 3-Hydroxypropionyl-CoA. 3-Hydroxypropionyl-CoA <=> Propenoyl-CoA + H2O (R03045, EC 4.2.1.17). Catalysed by enoyl-CoA hydratase: DICPUDRAFT_54444.
3) 3-Hydroxypropionyl-CoA <=> 3-Hydroxypropanoate. 3-Hydroxypropanoate + CoA <=> 3-Hydroxypropionyl-CoA + H2O (R03158, EC 3.1.2.4). Catalysed by 3-hydroxyisobutyryl-CoA hydrolase: DICPUDRAFT_33863, DICPUDRAFT_38120, DICPUDRAFT_77995, DICPUDRAFT_87986.
4) 3-Hydroxypropanoate <=> 3-Oxopropanoate. Reaction R01608. No gene is listed for this step.
5) 3-Oxopropanoate <=> Acetyl-CoA. 3-Oxopropanoate + CoA + NAD+ <=> Acetyl-CoA + CO2 + NADH + H+ (R00705, EC 1.2.1.18, 1.2.1.27). Catalysed by malonate-semialdehyde dehydrogenase (acetylating) / methylmalonate-semialdehyde dehydrogenase: DICPUDRAFT_51594. Alternatively: 3-Oxopropanoate + CoA + NADP+ <=> Acetyl-CoA + CO2 + NADPH + H+ (R00706, EC 1.2.1.18). Catalysed by malonate-semialdehyde dehydrogenase (acetylating) / methylmalonate-semialdehyde dehydrogenase: DICPUDRAFT_51594.

Heme biosynthesis, bacteria, glutamyl-tRNA => coproporphyrin III => heme (module M00926, partly present)
1) L-Glutamyl-tRNA(Glu) <=> (S)-4-Amino-5-oxopentanoate. Reaction R04109. No gene is listed for this step.
2) (S)-4-Amino-5-oxopentanoate <=> 5-Aminolevulinate. Reaction R02272. No gene is listed for this step.
3) 5-Aminolevulinate <=> Porphobilinogen. Reaction R00036 (DICPUDRAFT_86266), as in step 4 of module M00121.
4) Porphobilinogen <=> Hydroxymethylbilane. Reaction R00084 (DICPUDRAFT_154791), as in step 5 of module M00121.
5) Hydroxymethylbilane <=> Uroporphyrinogen III. Reaction R03165. No gene is listed for this step.
6) Uroporphyrinogen III <=> Coproporphyrinogen III. Reaction R03197 (DICPUDRAFT_150614), as in step 7 of module M00121.
7) Coproporphyrinogen III <=> Coproporphyrin III. Coproporphyrinogen III + 3 Oxygen <=> Coproporphyrin III + 3 Hydrogen peroxide (R04178, EC 1.3.3.15). Catalysed by protoporphyrinogen/coproporphyrinogen III oxidase: DICPUDRAFT_154455.
8) Coproporphyrin III <=> Fe-coproporphyrin III. Fe-coproporphyrin III + 2 H+ <=> Coproporphyrin III + Fe2+ (R11329, EC 4.99.1.9). Catalysed by protoporphyrin/coproporphyrin ferrochelatase: DICPUDRAFT_46429.
9) Fe-coproporphyrin III <=> Heme. Reaction R11522. No gene is listed for this step.

Methylcitrate cycle (module M00982, partly present)
1) Oxaloacetate + Propanoyl-CoA <=> 2-Methylcitrate. Reaction R00931. No gene is listed for this step.
2) 2-Methylcitrate <=> 2-Methyl-trans-aconitate. Reaction R11263. No gene is listed for this step.
3) 2-Methyl-trans-aconitate <=> (Z)-But-2-ene-1,2,3-tricarboxylate. Reaction R11264. No gene is listed for this step.
Alternative to steps 2-3: 2-Methylcitrate <=> (Z)-But-2-ene-1,2,3-tricarboxylate. 2-Methylcitrate <=> (Z)-But-2-ene-1,2,3-tricarboxylate + H2O (R04424, EC 4.2.1.79). Catalysed by 2-methylcitrate dehydratase: DICPUDRAFT_148497.
4) (Z)-But-2-ene-1,2,3-tricarboxylate <=> (2S,3R)-3-Hydroxybutane-1,2,3-tricarboxylate. Reaction R04425. No gene is listed for this step.
5) (2S,3R)-3-Hydroxybutane-1,2,3-tricarboxylate <=> Succinate. (2S,3R)-3-Hydroxybutane-1,2,3-tricarboxylate <=> Pyruvate + Succinate (R00409, EC 4.1.3.30). Catalysed by isocitrate/methylisocitrate lyase: DICPUDRAFT_92549.
6) Succinate <=> Fumarate. Reaction R02164 (DICPUDRAFT_48520, DICPUDRAFT_93700, DICPUDRAFT_92482, DICPUDRAFT_98679), as in step 8 of module M00009.
7) Fumarate <=> (S)-Malate. Reaction R01082 (DICPUDRAFT_158228), as in step 9 of module M00009.
8) (S)-Malate <=> Oxaloacetate. Reaction R00342 (DICPUDRAFT_91190, DICPUDRAFT_76668, DICPUDRAFT_91907), as in step 6 of module M00012.

Ornithine biosynthesis, glutamate => ornithine (module M00028, partly present)
1) L-Glutamate <=> N-Acetyl-L-glutamate. Acetyl-CoA + L-Glutamate <=> CoA + N-Acetyl-L-glutamate (R00259, EC 2.3.1.1). Catalysed by glutamate N-acetyltransferase / amino-acid N-acetyltransferase: DICPUDRAFT_47757.
2) N-Acetyl-L-glutamate <=> N-Acetyl-L-glutamate 5-phosphate. Reaction R02649. No gene is listed for this step.
3) N-Acetyl-L-glutamate 5-phosphate <=> N-Acetyl-L-glutamate 5-semialdehyde. Reaction R03443. No gene is listed for this step.
4) N-Acetyl-L-glutamate 5-semialdehyde <=> N-Acetylornithine. N-Acetylornithine + 2-Oxoglutarate <=> N-Acetyl-L-glutamate 5-semialdehyde + L-Glutamate (R02283, EC 2.6.1.11). Catalysed by acetylornithine aminotransferase: DICPUDRAFT_151611.
5) N-Acetylornithine <=> L-Ornithine. N-Acetylornithine + H2O <=> Acetate + L-Ornithine (R00669, EC 3.5.1.14, 3.5.1.16). Catalysed by acetylornithine deacetylase: DICPUDRAFT_51357; aminoacylase: DICPUDRAFT_53427. Alternatively: N-Acetylornithine + L-Glutamate <=> L-Ornithine + N-Acetyl-L-glutamate (R02282, EC 2.3.1.35). Catalysed by glutamate N-acetyltransferase / amino-acid N-acetyltransferase: DICPUDRAFT_47757.

Pantothenate biosynthesis, valine/L-aspartate => pantothenate (module M00119, partly present)
1) L-Valine <=> 3-Methyl-2-oxobutanoic acid. L-Valine + 2-Oxoglutarate <=> 3-Methyl-2-oxobutanoic acid + L-Glutamate (R01214, EC 2.6.1.42). Catalysed by branched-chain amino acid aminotransferase: DICPUDRAFT_52851.
2) 3-Methyl-2-oxobutanoic acid <=> 2-Dehydropantoate. Reaction R01226. No gene is listed for this step.
3) 2-Dehydropantoate <=> (R)-Pantoate. (R)-Pantoate + NADP+ <=> 2-Dehydropantoate + NADPH + H+ (R02472, EC 1.1.1.169). Catalysed by 2-dehydropantoate 2-reductase: DICPUDRAFT_153349.
4) New starting compound: L-Aspartate <=> beta-Alanine. L-Aspartate <=> beta-Alanine + CO2 (R00489, EC 4.1.1.15). Catalysed by glutamate decarboxylase: gadA (DICPUDRAFT_146669), GADB (DICPUDRAFT_51750), GADC (DICPUDRAFT_82106).
5) (R)-Pantoate + beta-Alanine <=> Pantothenate. ATP + (R)-Pantoate + beta-Alanine <=> AMP + Diphosphate + Pantothenate (R02473, EC 6.3.2.1). Catalysed by pantoate--beta-alanine ligase: DICPUDRAFT_153918.

Sphingosine biosynthesis (module M00099, partly present)
1) Palmitoyl-CoA <=> 3-Dehydrosphinganine. Palmitoyl-CoA + L-Serine <=> 3-Dehydrosphinganine + CoA + CO2 (R01281, EC 2.3.1.50). Catalysed by serine palmitoyltransferase: DICPUDRAFT_156269, DICPUDRAFT_48883.
2) 3-Dehydrosphinganine <=> Sphinganine. Sphinganine + NADP+ <=> 3-Dehydrosphinganine + NADPH + H+ (R02978, EC 1.1.1.102). Catalysed by 3-dehydrosphinganine reductase: DICPUDRAFT_43831.
3) Sphinganine <=> Dihydroceramide. Reaction R06517. No gene is listed for this step.
4) Dihydroceramide <=> N-Acylsphingosine. Dihydroceramide + 2 Ferrocytochrome b5 + Oxygen + 2 H+ <=> N-Acylsphingosine + 2 Ferricytochrome b5 + 2 H2O (R06519, EC 1.14.19.17). Catalysed by sphingolipid 4-desaturase/C4-monooxygenase: DICPUDRAFT_155619.
5) N-Acylsphingosine <=> Sphingosine. N-Acylsphingosine + H2O <=> Fatty acid + Sphingosine (R01494, EC 3.5.1.23). Catalysed by neutral ceramidase: DICPUDRAFT_94802.

N-glycan precursor trimming (module M00073, partly present)
1) (Glc)3 (GlcNAc)2 (Man)9 (Asn)1 <=> (Glc)2 (GlcNAc)2 (Man)9 (Asn)1. H2O + G00009 <=> beta-D-Glucose + G00171 (R05979, EC 3.2.1.106). Catalysed by mannosyl-oligosaccharide glucosidase: DICPUDRAFT_53711.
2) (Glc)2 (GlcNAc)2 (Man)9 (Asn)1 <=> (Glc)1 (GlcNAc)2 (Man)9 (Asn)1. H2O + G00171 <=> D-Glucose + G00010 (R05980, EC 3.2.1.207). Catalysed by mannosyl-oligosaccharide alpha-1,3-glucosidase: DICPUDRAFT_49160.
3) (Glc)1 (GlcNAc)2 (Man)9 (Asn)1 <=> (GlcNAc)2 (Man)9 (Asn)1. H2O + G00010 <=> D-Glucose + G00011 (R05981, EC 3.2.1.207). Catalysed by mannosyl-oligosaccharide alpha-1,3-glucosidase: DICPUDRAFT_49160.
4) (GlcNAc)2 (Man)9 (Asn)1 <=> (GlcNAc)2 (Man)8 (Asn)1. Reaction R06722. No gene is listed for this step.
5) (GlcNAc)2 (Man)8 (Asn)1 <=> (GlcNAc)2 (Man)5 (Asn)1. G10694 + 3 H2O <=> G00012 + 3 D-Mannose (R12479, EC 3.2.1.113). Catalysed by mannosyl-oligosaccharide alpha-1,2-mannosidase: DICPUDRAFT_155265, DICPUDRAFT_157585, DICPUDRAFT_55071, DICPUDRAFT_86464.

beta-Oxidation, peroxisome, VLCFA (module M00861, partly present)
1) (6Z,9Z,12Z,15Z,18Z,21Z)-Tetracosahexaenoyl-CoA => (2E,6Z,9Z,12Z,15Z,18Z,21Z)-Tetracosaheptaenoyl-CoA. (6Z,9Z,12Z,15Z,18Z,21Z)-Tetracosahexaenoyl-CoA + Oxygen <=> (2E,6Z,9Z,12Z,15Z,18Z,21Z)-Tetracosaheptaenoyl-CoA + Hydrogen peroxide (R07934, EC 1.3.3.6). Catalysed by acyl-CoA oxidase: DICPUDRAFT_152296, DICPUDRAFT_158324, DICPUDRAFT_158763, DICPUDRAFT_33780, DICPUDRAFT_77698, DICPUDRAFT_97730.
2) (2E,6Z,9Z,12Z,15Z,18Z,21Z)-Tetracosaheptaenoyl-CoA => (3R,6Z,9Z,12Z,15Z,18Z,21Z)-3-Hydroxytetracosahexaenoyl-CoA. Reaction R07935. No gene is listed for this step.
3) (3R,6Z,9Z,12Z,15Z,18Z,21Z)-3-Hydroxytetracosahexaenoyl-CoA => (6Z,9Z,12Z,15Z,18Z,21Z)-3-Oxotetracosahexaenoyl-CoA. Reaction R07936. No gene is listed for this step.
4) (6Z,9Z,12Z,15Z,18Z,21Z)-3-Oxotetracosahexaenoyl-CoA => (4Z,7Z,10Z,13Z,16Z,19Z)-Docosahexaenoyl-CoA. (4Z,7Z,10Z,13Z,16Z,19Z)-Docosahexaenoyl-CoA + Acetyl-CoA <=> CoA + (6Z,9Z,12Z,15Z,18Z,21Z)-3-Oxotetracosahexaenoyl-CoA (R07937, EC 2.3.1.16). Catalysed by acetyl-CoA acyltransferase 1: DICPUDRAFT_93449.
5) New starting compound: (6Z,9Z,12Z,15Z,18Z)-Tetracosapentaenoyl-CoA => (2E,6Z,9Z,12Z,15Z,18Z)-Tetracosahexaenoyl-CoA. (6Z,9Z,12Z,15Z,18Z)-Tetracosapentaenoyl-CoA + Oxygen <=> (2E,6Z,9Z,12Z,15Z,18Z)-Tetracosahexaenoyl-CoA + Hydrogen peroxide (R07950, EC 1.3.3.6). Catalysed by acyl-CoA oxidase: DICPUDRAFT_152296, DICPUDRAFT_158324, DICPUDRAFT_158763, DICPUDRAFT_33780, DICPUDRAFT_77698, DICPUDRAFT_97730.
6) (2E,6Z,9Z,12Z,15Z,18Z)-Tetracosahexaenoyl-CoA => (3R,6Z,9Z,12Z,15Z,18Z)-3-Hydroxytetracosapentaenoyl-CoA. Reaction R07951. No gene is listed for this step.
7) (3R,6Z,9Z,12Z,15Z,18Z)-3-Hydroxytetracosapentaenoyl-CoA => (6Z,9Z,12Z,15Z,18Z)-3-Oxotetracosapentaenoyl-CoA. Reaction R07952. No gene is listed for this step.
8) (6Z,9Z,12Z,15Z,18Z)-3-Oxotetracosapentaenoyl-CoA => (4Z,7Z,10Z,13Z,16Z)-Docosapentaenoyl-CoA. (4Z,7Z,10Z,13Z,16Z)-Docosapentaenoyl-CoA + Acetyl-CoA <=> CoA + (6Z,9Z,12Z,15Z,18Z)-3-Oxotetracosapentaenoyl-CoA (R07953, EC 2.3.1.16). Catalysed by acetyl-CoA acyltransferase 1: DICPUDRAFT_93449.

Guanine ribonucleotide degradation, GMP => Urate (module M00959, partly present)
1) GMP <=> Guanosine. GMP + H2O <=> Guanosine + Orthophosphate (R01227, EC 3.1.3.5). Catalysed by 5'-nucleotidase: DICPUDRAFT_49670.
2) Guanosine <=> Guanine. Reaction R02147. No gene is listed for this step.
3) Guanine <=> Xanthine. Guanine + H2O <=> Xanthine + Ammonia (R01676, EC 3.5.4.3). Catalysed by guanine deaminase: DICPUDRAFT_76363.
